One subsystem of Lactobacillus reuteri strain KLR1004 (Tjmoutinho/Lactobacillus), a genome-scale metabolic model of Limosilactobacillus reuteri: 18 reactions and 13 genes.
The model file names no subsystems; reactions are grouped by the subsystem or pathway that their identifiers have in BiGG, VMH, KEGG or MetaCyc, so a group may be only a fragment of its pathway.

1. ATP:L-glutamate 5-phosphotransferase, EC 2.7.2.11
   ATP + L-Glutamate <=> ADP + L-Glutamyl 5-phosphate  (cytosol)
   Genes: 1598_._295_._peg_._1299

2. L-glutamate-5-semialdehyde:NADP+ 5-oxidoreductase (phosphorylating), EC 1.2.1.41
   NADPH + H+ + L-Glutamyl 5-phosphate => NADP + Phosphate + L-Glutamate5-semialdehyde  (cytosol)
   Genes: 1598_._295_._peg_._1300

3. L-glutamate 5-semialdehyde dehydratase (spontaneous)
   L-Glutamate5-semialdehyde => H2O + H+ + 1-Pyrroline-5-carboxylate  (cytosol)

4. L-Proline:NADP+ 5-oxidoreductase, EC 1.5.1.2
   NADP + L-Proline <=> NADPH + 2 H+ + 1-Pyrroline-5-carboxylate  (cytosol)
   Genes: 1598_._295_._peg_._1301 or 1598_._295_._peg_._1998

5. L-Proline:NAD+ 5-oxidoreductase, EC 1.5.1.2
   NAD + L-Proline <=> NADH + 2 H+ + 1-Pyrroline-5-carboxylate  (cytosol)
   Genes: 1598_._295_._peg_._1301 or 1598_._295_._peg_._1998

6. L-Ornithine:2-oxo-acid aminotransferase, EC 2.6.1.13
   L-Glutamate + L-Glutamate5-semialdehyde => 2-Oxoglutarate + Ornithine  (cytosol)

7. L-ornithine carboxy-lyase (putrescine-forming), EC 4.1.1.17
   Ornithine + H+ => CO2 + Putrescine  (cytosol)
   Genes: 1598_._295_._peg_._1496

8. N2-Acetyl-L-ornithine amidohydrolase, EC 3.5.1.14, 3.5.1.16
   H2O + N-Acetylornithine <=> Acetate + Ornithine  (cytosol)
   Genes: 1598_._295_._peg_._897

9. Carbamoyl-phosphate:L-ornithine carbamoyltransferase, EC 2.1.3.3
   Ornithine + Carbamoylphosphate => Phosphate + H+ + Citrulline  (cytosol)
   Genes: 1598_._295_._peg_._54

10. Creatinine iminohydrolase, EC 3.5.4.1, 3.5.4.21
   H2O + H+ + Creatinine <=> NH3 + N-Methylhydantoin  (cytosol)
   Genes: 1598_._295_._peg_._777

11. 1-Pyrroline-4-hydroxy-2-carboxylate aminohydrolase (decyclizing), EC 3.5.4.22
   NH3 + 2,5-Dioxopentanoate => H2O + H+ + 1-Pyrroline-4-hydroxy-2-carboxylate  (cytosol)
   Genes: 1598_._295_._peg_._779

12. gamma-glutamyl-gamma aminobutyric acid dehydrogenase, EC 1.2.1.-
   H2O + NADP + gamma-glutamyl-gamma-butyraldehyde => NADPH + 2 H+ + gamma-Glutamyl-GABA  (cytosol)
   Genes: 1598_._295_._peg_._1490

13. L-Arginine iminohydrolase, EC 3.5.3.6
   H2O + L-Arginine => NH3 + Citrulline  (cytosol)
   Genes: 1598_._295_._peg_._1022 or 1598_._295_._peg_._1022

14. 4-Guanidinobutanamide amidohydrolase, EC 3.5.1.4
   H2O + 4-Guanidinobutanamide => NH3 + 4-Guanidinobutanoate  (cytosol)
   Genes: 1598_._295_._peg_._1298

15. 4-Guanidinobutanoate amidinohydrolase, EC 3.5.3.7
   H2O + 4-Guanidinobutanoate <=> Urea + GABA  (cytosol)
   Genes: 1598_._295_._peg_._147

16. 4-aminobutanal:NAD+ 1-oxidoreductase, EC 1.2.1.-, 1.2.1.19, 1.2.1.3
   H2O + NAD + 4-Aminobutanal => NADH + 2 H+ + GABA  (cytosol)
   Genes: 1598_._295_._peg_._1490

17. rxn05126, EC 1.2.1.-
   H2O + NAD + gamma-glutamyl-gamma-butyraldehyde => NADH + 2 H+ + gamma-Glutamyl-GABA  (cytosol)
   Genes: 1598_._295_._peg_._1490

18. N2-succinyl-L-arginine iminohydrolase (decarboxylating), EC 2.6.1.69, 3.5.3.23
   2 H2O + 2 H+ + N2-Succinyl-L-arginine => CO2 + 2 NH3 + N2-Succinyl-L-ornithine  (cytosol)
   Genes: 1598_._295_._peg_._1022

Genes: 1598_._295_._peg_._1299, 1598_._295_._peg_._777, 1598_._295_._peg_._1496, 1598_._295_._peg_._779, 1598_._295_._peg_._1490, 1598_._295_._peg_._1022, 1598_._295_._peg_._1298, 1598_._295_._peg_._147, 1598_._295_._peg_._1301, 1598_._295_._peg_._1998, 1598_._295_._peg_._897, 1598_._295_._peg_._1300, 1598_._295_._peg_._54

Subsystem: Arginine and proline metabolism